CL_bin_12_pep (JianfengLiu1/Biohydrogen_GEMs_iMeta): Iron uptake and metabolism
Organism: an organism or community that the file does not name
4 reactions.
The model file names no subsystems; reactions are grouped by the subsystem or pathway that their identifiers have in BiGG, VMH, KEGG or MetaCyc, so a group may be only a fragment of its pathway.

1. Carboxymycobactin Fe loading reaction  spontaneous
   Carboxymycobactin T (R=8 carbon, final carbon is carboxyl group) + Iron (Fe3+) -> Iron(III) chelated carboxymycobactin T (R=8 carbon, final carbon is carboxyl group)  (extracellular space)
   Genes: none (spontaneous)

2. Ferric dicitrate chelation
   2 Citrate + Iron (Fe3+) <-> Fe(III)dicitrate  (cytosol)
   Genes: none (spontaneous)

3. Ferripyoverdine complex formation  P putida KT2440 specific
   Iron (Fe3+) + Pyoverdine P putida specific <-> Ferrypyoverdine P putida KT2440 specific  (extracellular space)
   Genes: none (spontaneous)

4. Mycobactin Fe loading reaction  spontaneous
   Iron (Fe3+) + Mycobactin T -> Iron III chelated mycobactin T  (extracellular space)
   Genes: none (spontaneous)